90241.3 (emmamglass/ProbioticsAndWomensHealth): Riboflavin metabolism
Organism: Lwoffella lincolnii
8 reactions and 7 genes.
The model file names no subsystems; reactions are grouped by the subsystem or pathway that their identifiers have in BiGG, VMH, KEGG or MetaCyc, so a group may be only a fragment of its pathway.
The model names genes by KEGG entries, such as mos:AXE82_06680. These are probably homologs, not this organism's own genes.

- D-Ribulose5-phosphate → Formate + 3-4-dihydroxy-2-butanone4-phosphate + H+ in the cytosol. 3,4-Dihydroxy-2-butanone 4-phosphate synthase (EC 4.1.99.12), encoded by mos:AXE82_06680.
- 4--1-D-Ribitylamino-5-aminouracil + 3-4-dihydroxy-2-butanone4-phosphate → 2 H2O + Phosphate + H+ + 6-7-Dimethyl-8--1-D-ribityllumazine in the cytosol. 5-amino-6-(D-ribitylamino)uracil butanedionetransferase (EC 2.5.1.78), encoded by par:Psyc_2069.
- 2 6-7-Dimethyl-8--1-D-ribityllumazine + H+ → Riboflavin + 4--1-D-Ribitylamino-5-aminouracil in the cytosol. 6,7-Dimethyl-8-(1-D-ribityl)lumazine:6,7-dimethyl-8-(1-D-ribityl) (EC 2.5.1.9), encoded by prw:PsycPRwf_2384.
- ATP + Riboflavin ⇌ ADP + FMN in the cytosol. ATP:riboflavin 5'-phosphotransferase (EC 2.7.1.26), encoded by mos:AXE82_03910 or sbr:SY1_23010.
- ATP + FMN → PPi + FAD in the cytosol. ATP:FMN adenylyltransferase (EC 2.7.7.2), encoded by mos:AXE82_03910 or sbr:SY1_23010.
- 3 H2O + GTP → PPi + 2,5-Diamino-6-(5'-phosphoribosylamino)-4-pyrimidineone + Formate + 3 H+ in the cytosol. GTP 7,8-8,9-dihydrolase (diphosphate-forming) (EC 3.5.4.25), encoded by mos:AXE82_06680 or prw:PsycPRwf_0410.
- H2O + H+ + 2,5-Diamino-6-(5'-phosphoribosylamino)-4-pyrimidineone → 5-Amino-6--5-phosphoribosylaminouracil + NH3 in the cytosol. 2,5-Diamino-6-hydroxy-4-(5-phosphoribosylamino)-pyrimidine 2-aminohydrolase (EC 3.5.4.26), encoded by psya:AOT82_1828.
- 5-Amino-6--5-phosphoribitylaminouracil + NADP ⇌ NADPH + H+ + 5-Amino-6--5-phosphoribosylaminouracil in the cytosol. 5-Amino-6-(5-Phosphoribitylamino)Uracil:Nadp+ 1'-Oxidoreductase (EC 1.1.1.193), encoded by psya:AOT82_1828.

Genes: mos:AXE82_06680, prw:PsycPRwf_0410, prw:PsycPRwf_2384, mos:AXE82_03910, sbr:SY1_23010, psya:AOT82_1828, par:Psyc_2069